Peptidoglycan biosynthesis in an organism or community that the file does not name
Subsystem of gapfilled_cpd15540_c0 (C-CoMP-STC/GEM-mit1002), a genome-scale metabolic model of an organism or community that the file does not name. It holds 7 reactions and 6 genes.
The model file names no subsystems; reactions are grouped by the subsystem or pathway that their identifiers have in BiGG, VMH, KEGG or MetaCyc, so a group may be only a fragment of its pathway.

1. UDP-N-acetylmuramoyl-L-alanyl-D-glutamyl-L-lysine:alanyl-D-alanine, EC 6.3.2.10
   ATP + Ala-Ala + UDP-N-acetylmuramoyl-L-alanyl-gamma-D-glutamyl-L-lysine -> ADP + Phosphate + H+ + UDPMurAc(oyl-L-Ala-D-gamma-Glu-L-Lys-D-Ala-D-Ala)  (cytosol)
   Genes: 2926

2. UDPMurAc(oyl-L-Ala-D-gamma-Glu-L-Lys-D-Ala-D-Ala):undecaprenyl-phosphate phospho-N-acetylmuramoyl-pentapeptide-transferase, EC 2.7.8.13
   Undecaprenylphosphate + UDPMurAc(oyl-L-Ala-D-gamma-Glu-L-Lys-D-Ala-D-Ala) <-> UMP + MurAc(oyl-L-Ala-D-gamma-Glu-L-Lys-D-Ala-D-Ala)-diphospho- undecaprenol  (cytosol)
   Genes: 2925

3. UDP-N-acetylmuramoyl-L-alanyl-gamma-D-glutamyl-meso-2,6-diaminopimeloyl-D-alanyl-D-alanine:undecaprenyl-phosphate phospho-N-acetylmuramoyl-pentapeptide-transferase, EC 2.7.8.13
   Undecaprenylphosphate + UDP-N-acetylmuramoyl-L-alanyl-D-glutamyl-6-carboxy-L-lysyl-D-alanyl- D-alanine <-> UMP + Undecaprenyl-diphospho-N-acetylmuramoyl-L-alanyl-D-glutamyl-meso-2-6-diaminopimeloyl-D-alanyl-D-alanine  (cytosol)
   Genes: 2925

4. UDP-N-acetyl-D-glucosamine:undecaprenyl-diphospho-N-acetylmuramoyl-L-alanyl-gamma-D-glutamyl-meso-2,6-diaminopimeloyl-D-alanyl-D-alanine 4-beta-N-acetylglucosaminlytransferase, EC 2.4.1.227
   UDP-N-acetylglucosamine + Undecaprenyl-diphospho-N-acetylmuramoyl-L-alanyl-D-glutamyl-meso-2-6-diaminopimeloyl-D-alanyl-D-alanine <-> UDP + Undecaprenyl-diphospho-N-acetylmuramoyl--N-acetylglucosamine-L-ala-D-glu-meso-2-6-diaminopimeloyl-D-ala-D-ala  (cytosol)
   Genes: 2922

5. UDP-N-acetyl-D-glucosamine:N-acetyl-alpha-D-muramyl(oyl-L-Ala-gamma-D-Glu-L-Lys-D-Ala-D-Ala)-diphosphoundecaprenol 4-beta-N-acetylglucosaminlytransferase, EC 2.4.1.227
   UDP-N-acetylglucosamine + MurAc(oyl-L-Ala-D-gamma-Glu-L-Lys-D-Ala-D-Ala)-diphospho- undecaprenol <-> UDP + Undecaprenyl-diphospho-N-acetylmuramoyl-(N-acetylglucosamine)-L-alanyl-gamma-D-glutamyl-L-lysyl-D-alanyl-D-alanine  (cytosol)
   Genes: 2922

6. Undecaprenyl-diphospho-N-acetylmuramoyl-(N-acetylglucosamine)-L-alanyl-gamma-D-glutamyl-L-lysyl-D-alanyl-D-alanine:ammonia ligase (ADP-forming), EC 6.3.5.-
   ATP + NH3 + Undecaprenyl-diphospho-N-acetylmuramoyl-(N-acetylglucosamine)-L-alanyl-gamma-D-glutamyl-L-lysyl-D-alanyl-D-alanine -> ADP + Phosphate + H+ + Undecaprenyl-diphospho-N-acetylmuramoyl-(N-acetylglucosamine)-L-alanyl-D-isoglutaminyl-L-lysyl-D-alanyl-D-alanine  (cytosol)
   Genes: 3079

7. Undecaprenyl-diphosphate phosphohydrolase, EC 3.6.1.27
   H2O + Bactoprenyl diphosphate -> Phosphate + 2 H+ + Undecaprenylphosphate  (cytosol)
   Genes: 2357 or 722